A KEGG organism pathway
Organism: Clostridium botulinum E3 (Prokaryotes > Bacteria > Clostridia > Clostridium)
Genes are placed on KEGG's reference pathway by orthology. The organism may not use every step.

[Reaction sequence 1 (genes listed for only part of it)]
1) Pyruvate => (R)-2-Methylmalate. Reaction R07399. No gene is listed for this step.
2) (R)-2-Methylmalate <=> 2-Methylmaleate. (R)-2-Methylmalate <=> 2-Methylmaleate + H2O (R03896, EC 4.2.1.35). Catalysed by 3-isopropylmalate/(R)-2-methylmalate dehydratase large subunit: leuC (CLH_0303); 3-isopropylmalate/(R)-2-methylmalate dehydratase small subunit: leuD (CLH_0304).
3) 2-Methylmaleate <=> D-erythro-3-Methylmalate. 2-Methylmaleate + H2O <=> D-erythro-3-Methylmalate (R03898, EC 4.2.1.35). Catalysed by 3-isopropylmalate/(R)-2-methylmalate dehydratase large subunit: leuC; 3-isopropylmalate/(R)-2-methylmalate dehydratase small subunit: leuD.
4) D-erythro-3-Methylmalate <=> 2-Oxobutanoate. 2-Oxobutanoate + CO2 + NADH + H+ <=> D-erythro-3-Methylmalate + NAD+ (R00994, EC 1.1.1.85). Catalysed by 3-isopropylmalate dehydrogenase: leuB (CLH_0305).

[Further reactions]
  Pyruvate => (S)-2-Acetolactate. (S)-2-Acetolactate + CO2 <=> 2 Pyruvate (R00226, EC 2.2.1.6). Catalysed by acetolactate synthase I/II/III large subunit: ilvB (CLH_0307), ilvB (CLH_0692), CLH_3025; acetolactate synthase I/III small subunit: ilvN (CLH_0302), ilvN (CLH_0691).

The pathway described above: C5-Branched dibasic acid metabolism - Clostridium botulinum E3
KEGG pathway cbt00660
Class: Metabolism > Carbohydrate metabolism
